Cardiolipin Biosynthesis CL(i-13:0/i-12:0/i-18:0/a-21:0)[rac] (SMP0555004)

Organism: Bos taurus
Category: Metabolite Pathway / Metabolic
Propagated by homology from SMP0376779

Description:
Cardiolipin (CL) is an important component of the inner mitochondrial membrane where it constitutes about 20% of the total lipid composition. It is essential for the optimal function of numerous enzymes that are involved in mitochondrial energy metabolism (Wikipedia). Cardiolipin biosynthesis occurs mainly in the mitochondria, but there also exists an alternative synthesis route for CDP-diacylglycerol that takes place in the endoplasmic reticulum. This second route may supplement this pathway. All membrane-localized enzymes are coloured dark green in the image. First, dihydroxyacetone phosphate (or glycerone phosphate) from glycolysis is used by the cytosolic enzyme glycerol-3-phosphate dehydrogenase [NAD(+)] to synthesize sn-glycerol 3-phosphate. Second, the mitochondrial outer membrane enzyme glycerol-3-phosphate acyltransferase esterifies an acyl-group to the sn-1 position of sn-glycerol 3-phosphate to form 1-acyl-sn-glycerol 3-phosphate (lysophosphatidic acid or LPA). Third, the enzyme 1-acyl-sn-glycerol-3-phosphate acyltransferase converts LPA into phosphatidic acid (PA or 1,2-diacyl-sn-glycerol 3-phosphate) by esterifying an acyl-group to the sn-2 position of the glycerol backbone. PA is then transferred to the inner mitochondrial membrane to continue cardiolipin synthesis. Fourth, magnesium-dependent phosphatidate cytidylyltransferase catalyzes the conversion of PA into CDP-diacylglycerol. Fifth, CDP-diacylglycerol--glycerol-3-phosphate 3-phosphatidyltransferase synthesizes phosphatidylglycerophosphate (PGP). Sixth, phosphatidylglycerophosphatase and protein-tyrosine phosphatase dephosphorylates PGP to form phosphatidylglycerol (PG). Last, cardiolipin synthase catalyzes the synthesis of cardiolipin by transferring a phosphatidyl group from a second CDP-diacylglycerol to PG. It requires a divalent metal cation cofactor.

Reactions among these elements:
1. Dihydroxyacetone phosphate + NADH => Glycerol 3-phosphate + NAD; catalysed by Glycerol-3-phosphate dehydrogenase [NAD(+)], cytoplasmic (GPD1)
2. Isotridecanoyl-CoA + Glycerol 3-phosphate => Coenzyme A + LysoPA(i-13:0/0:0); catalysed by Glycerol-3-phosphate acyltransferase
3. LysoPA(i-13:0/0:0) + Isododecanoyl-CoA => PA(i-13:0/i-12:0) + Coenzyme A; catalysed by 1-Acyl-sn-glycerol-3-phosphate acyltransferase epsilon
4. Cytidine triphosphate + PA(i-13:0/i-12:0) => Pyrophosphate + CDP-DG(i-13:0/i-12:0); catalysed by Phosphatidate cytidylyltransferase 2
5. CDP-DG(i-13:0/i-12:0) + Glycerol 3-phosphate => PGP(i-13:0/i-12:0) + Cytidine monophosphate; catalysed by CDP-diacylglycerol--glycerol-3-phosphate 3-phosphatidyltransferase, mitochondrial

Proteins:
Glycerol-3-phosphate dehydrogenase [NAD(+)], cytoplasmic (GPD1, Q5EA88); Glycerol-3-phosphate dehydrogenase [NAD(+)], cytoplasmic (GPD1, Q2HJE6); Phosphatidate cytidylyltransferase 2 (CDS2, A0JNC1); CDP-diacylglycerol--glycerol-3-phosphate 3-phosphatidyltransferase, mitochondrial (PGS1, Q2KJ28); Glycerol-3-phosphate acyltransferase; 1-Acyl-sn-glycerol-3-phosphate acyltransferase epsilon; Phosphatidylglycerophosphatase and protein-tyrosine phosphatase 1; Cardiolipin synthase

Genes in the diagram:
GPAM, AGPAT4, PTPMT1, CRLS1

Metabolites:
CDP-DG(i-13:0/i-12:0); CDP-DG(i-18:0/a-21:0); Coenzyme A; Cytidine monophosphate; Cytidine triphosphate; Dihydroxyacetone phosphate; Glycerol 3-phosphate; Hydrogen Ion; Isododecanoyl-CoA; Isotridecanoyl-CoA; LysoPA(i-13:0/0:0); NAD; NADH; PA(i-13:0/i-12:0); PG(16:0/16:0); PGP(i-13:0/i-12:0); Phosphate; Pyrophosphate; Water

References:
PMID 16305752, PMID 16276094, PMID 19393038